One subsystem of SRR9205896.asm1 (Gibbons-Lab/2021_microbiome_course_data), a genome-scale metabolic model of an organism or community that the file does not name: 5 reactions and 3 genes.
The model file names no subsystems; reactions are grouped by the subsystem or pathway that their identifiers have in BiGG, VMH, KEGG or MetaCyc, so a group may be only a fragment of its pathway.

reaction | equation | compartment | EC | gene rule | PMID
Nicotinate-mononucleotide adenylyltransferase | ATP + Deamino-NAD+ + L-Glutamine + H2O → AMP + L-Glutamate + H+ + NAD+ + Diphosphate | cytosol | 6.3.5.1 | k141_110_59 | -
Nicotinamide ribonucleotide phosphohydrolase | H2O + NMN → Phosphate + N Ribosylnicotinamide | cytosol | 3.1.3.-, 3.1.3.5 | k141_115_63 | -
Purine nucleoside phosphorylase | Phosphate + N Ribosylnicotinamide ⇌ H+ + Nicotinamide + Alpha-D-Ribose 1-phosphate | cytosol | 2.4.2.1 | k141_106_10 | -
Nucleotide phosphatase | H+ + Nicotinate + Alpha-D-Ribose 1-phosphate → Nicotinate D-ribonucleoside + Phosphate | cytosol | 2.4.2.1 | k141_106_10 | -
5'-nucleotidase | H2O + Nicotinate D-ribonucleotide → Nicotinate D-ribonucleoside + Phosphate | cytosol | 3.1.3.-, 3.1.3.5 | k141_115_63 | -

Subsystem: NAD Metabolism